# Fructose and mannose metabolism - Microbacterium sp. RG1
KEGG pathway mice00051
Organism: Microbacterium sp. RG1 (Prokaryotes > Bacteria > Actinomycetota > Microbacterium)
The steps and any description are KEGG's general ones. This genome's genes are matched to them by orthology.
Only part of this genome's gene assignments is listed here.
Class: Metabolism > Carbohydrate metabolism

Reactions:
* D-Mannose 1-phosphate => GDP-mannose. GTP + D-Mannose 1-phosphate <=> Diphosphate + GDP-mannose (R00885, EC 2.7.7.13). Catalysed by mannose-1-phosphate guanylyltransferase: EHF32_00620.
* D-Fructose => D-Fructose 6-phosphate. ATP + D-Fructose <=> ADP + D-Fructose 6-phosphate (R00760, EC 2.7.1.4). Catalysed by fructokinase: EHF32_09220.
* D-Fructose 1,6-bisphosphate => D-Fructose 6-phosphate. D-Fructose 1,6-bisphosphate + H2O <=> D-Fructose 6-phosphate + Orthophosphate (R00762, EC 3.1.3.11). Catalysed by fructose-1,6-bisphosphatase II: glpX (EHF32_06795).
* D-Fructose 1,6-bisphosphate <=> D-Glyceraldehyde 3-phosphate. D-Fructose 1,6-bisphosphate <=> Glycerone phosphate + D-Glyceraldehyde 3-phosphate (R01068, EC 4.1.2.13). Catalysed by fructose-bisphosphate aldolase, class II: EHF32_15170.
* D-Fructose 1-phosphate <=> Glycerone phosphate + D-Glyceraldehyde (R02568, EC 4.1.2.13). Catalysed by fructose-bisphosphate aldolase, class II: EHF32_15170.
* D-Fructose => D-Fructose 1-phosphate. Protein N(pi)-phospho-L-histidine + D-Fructose <=> Protein histidine + D-Fructose 1-phosphate (R03232, EC 2.7.1.202). Catalysed by fructose PTS system EIIBC or EIIC component: EHF32_05525.
* D-Sorbitol => alpha-D-Glucose. D-Sorbitol + Oxygen <=> alpha-D-Glucose + Hydrogen peroxide (R11620, EC 1.1.3.41). Catalysed by alditol oxidase: EHF32_05950.
* Mannitol => D-Mannitol 1-phosphate. Protein N(pi)-phospho-L-histidine + Mannitol <=> Protein histidine + D-Mannitol 1-phosphate (R02704, EC 2.7.1.197). Catalysed by mannitol PTS system EIIA component: EHF32_00675; mannitol PTS system EIICBA or EIICB component: EHF32_00680.

Modules complete in this genome:
* GDP-Man biosynthesis, Fru-6P => GDP-Man (M01000)
